One subsystem of YL2 (AGStecher/OMM12-Resource), a genome-scale metabolic model of Bifidobacterium animalis: 19 reactions and 3 genes.

1. Adenosine ribohydrolase, EC 3.2.2.1
   H2O + Adenosine → Adenine + D-Ribose  (cytosol)
   Genes: QQQ90883_1

2. Xanthosine ribohydrolase, EC 3.2.2.1
   H2O + Xanthosine ⇌ D-Ribose + XAN  (cytosol)
   Genes: QQQ90883_1

3. N-D-ribosylpurine ribohydrolase, EC 3.2.2.1
   H2O + Nebularine ⇌ D-Ribose + Purine  (cytosol)
   Genes: QQQ90883_1

4. N-D-ribosylpurine ribohydrolase, EC 3.2.2.1
   H2O + Nebularine ⇌ Purine + beta-D-Ribofuranose  (cytosol)
   Genes: QQQ90883_1

5. Adenosine ribohydrolase, EC 3.2.2.1
   H2O + Adenosine ⇌ Adenine + beta-D-Ribofuranose  (cytosol)
   Genes: QQQ90883_1

6. AMP:diphosphate phospho-D-ribosyltransferase, EC 2.4.2.7
   PRPP + Adenine → H+ + AMP + PPi  (cytosol)
   Genes: QQQ90178_1

7. Guanosine ribohydrolase, EC 3.2.2.1
   H2O + Guanosine ⇌ Guanine + beta-D-Ribofuranose  (cytosol)
   Genes: QQQ90883_1

8. GMP:diphosphate 5-phospho-alpha-D-ribosyltransferase, EC 2.4.2.22
   PRPP + Guanine → H+ + PPi + GMP  (cytosol)
   Genes: QQQ90078_1 or QQQ90178_1

9. Inosine ribohydrolase, EC 3.2.2.1
   H2O + Inosine ⇌ HYXN + beta-D-Ribofuranose  (cytosol)

10. IMP:diphosphate phospho-D-ribosyltransferase, EC 2.4.2.8
   PRPP + HYXN → H+ + PPi + IMP  (cytosol)

11. Xanthosine ribohydrolase, EC 3.2.2.1
   H2O + Xanthosine ⇌ XAN + beta-D-Ribofuranose  (cytosol)
   Genes: QQQ90883_1

12. XMP:pyrophosphate phosphoribosyltransferase, EC 2.4.2.22
   PRPP + XAN → H+ + PPi + XMP  (cytosol)
   Genes: QQQ90078_1

13. N-Ribosylnicotinamide ribohydrolase, EC 3.2.2.1
   H2O + N-Ribosylnicotinamide → H+ + D-Ribose + Nicotinamide  (cytosol)
   Genes: QQQ90883_1

14. Guanosine ribohydrolase, EC 3.2.2.1
   H2O + Guanosine → D-Ribose + Guanine  (cytosol)
   Genes: QQQ90883_1

15. Inosine ribohydrolase, EC 3.2.2.1
   H2O + Inosine → D-Ribose + HYXN  (cytosol)

16. 6-thioinosine 5'-monophosphate:diphosphate phospho-D-ribosyltransferase, EC 2.4.2.8
   PRPP + Mercaptopurine ⇌ PPi + 6-Thioinosine 5'-monophosphate  (cytosol)

17. 6-methylthiopurine 5'-monophosphate ribonucleotide:diphosphate phospho-D-ribosyltransferase, EC 2.4.2.8
   PRPP + 6-Methylmercaptopurine → PPi + 6-Methylthioinosine-5'-monophosphate  (cytosol)

18. 6-thioguanosine monophosphate:diphosphate phospho-D-ribosyltransferase, EC 2.4.2.8
   PRPP + Thioguanine ⇌ PPi + 6-Thioguanosine monophosphate  (cytosol)

19. N-ribosylnicotinamide ribohydrolase, EC 3.2.2.1
   H2O + N-Ribosylnicotinamide → H+ + Nicotinamide + beta-D-Ribofuranose  (cytosol)
   Genes: QQQ90883_1

Subsystem: guanine and guanosine salvage II